One subsystem of SRR9220338.asm1 (Gibbons-Lab/2021_microbiome_course_data), a genome-scale metabolic model of an organism or community that the file does not name: 12 reactions and 17 genes.
The model file names no subsystems; reactions are grouped by the subsystem or pathway that their identifiers have in BiGG, VMH, KEGG or MetaCyc, so a group may be only a fragment of its pathway.

- 3-Methylbut-2-enoyl-CoA + ATP + Bicarbonate → 3-Methylglutaconyl-CoA + ADP + H+ + Phosphate in the cytosol. Methylcrotonoyl-CoA carboxylase (EC 6.4.1.4), encoded by k141_110_19. KEGG R04138; MetaNetX MNXR101411.
- 3-Methylglutaconyl-CoA + H2O ⇌ Hydroxymethylglutaryl CoA in the cytosol. Methylglutaconyl-CoA hydratase (EC 4.2.1.18), encoded by k141_107_13 or k141_122_5. MetaNetX MNXR101513.
- 3-Methylbut-2-enoyl-CoA + ATP + Bicarbonate → 3-Methylglutaconyl-CoA + ADP + Phosphate + H+ in the cytosol. MCTC_1, encoded by k141_95_61.
- 4-Methyl-2-oxopentanoate + CoA + NAD+ ⇌ CO2 + Isovaleryl-CoA + NADH in the cytosol. 2-oxoisovalerate dehydrogenase (acylating; 4-methyl-2-oxopentaoate) (EC 1.2.1.25), encoded by (k141_190_160 and k141_210_3) or (k141_210_3 and k141_221_22) or (k141_221_21 and k141_221_22). Rhea 25177, 25178; KEGG R01651; MetaNetX MNXR102172.
- 3-Methyl-2-oxobutanoate + CoA + NAD+ → CO2 + Isobutyryl-CoA + NADH in the cytosol. 2-oxoisovalerate dehydrogenase (acylating; 3-methyl-2-oxobutanoate) (EC 1.2.1.25), encoded by (k141_190_160 and k141_210_3) or (k141_210_3 and k141_221_22) or (k141_221_21 and k141_221_22). Rhea 13997, 13998; KEGG R01210; MetaNetX MNXR102173.
- FAD + Isobutyryl-CoA ⇌ 2-Methylprop-2-enoyl-CoA + FADH2 in the cytosol. R02661, encoded by k141_242_1.
- 2-Methylprop-2-enoyl-CoA + H2O → (S)-3-Hydroxyisobutyryl-CoA in the cytosol. 3-hydroxyacyl-CoA dehydratase (3-hydroxyisobutyryl-CoA) (mitochondria) (EC 4.2.1.17), encoded by k141_107_13 or k141_122_5 or k141_270_75. Rhea 31175, 31176; KEGG R04224; MetaNetX MNXR138263.
- (S)-3-Methyl-2-oxopentanoate + CoA + NAD+ → 2-Methylbutanoyl-CoA + CO2 + NADH in the cytosol. 2-oxoisovalerate dehydrogenase (acylating; 3-methyl-2-oxopentanoate) (EC 1.2.1.25), encoded by (k141_190_160 and k141_210_3) or (k141_210_3 and k141_221_22) or (k141_221_21 and k141_221_22). Rhea 30907, 30908; MetaNetX MNXR102174.
- 2-Methylbutanoyl-CoA + FAD → Trans-2-Methylbut-2-enoyl-CoA + FADH2 in the cytosol. 2-oxoisovalerate dehydrogenase (acylating; 3-methyl-2-oxopentanoate) (EC 1.3.99.3), encoded by k141_242_1. Rhea 43780, 43781; MetaNetX MNXR95306.
- Trans-2-Methylbut-2-enoyl-CoA + H2O → (S)-3-Hydroxy-2-methylbutyryl-CoA in the cytosol. 2 Methylprop 2 enoyl CoA  2 Methylbut 2 enoyl CoA (EC 4.2.1.17), encoded by k141_107_13 or k141_122_5 or k141_24_6 or k141_270_75. Rhea 31119, 31120; KEGG R04204; MetaNetX MNXR97894.
- (S)-3-Hydroxy-2-methylbutyryl-CoA + NAD+ ⇌ 2-Methyl-3-acetoacetyl-CoA + H+ + NADH in the cytosol. 3 hydroxyacyl CoA dehydrogenase  2 Methylacetoacetyl CoA (EC 1.1.1.178, 1.1.1.35), encoded by k141_233_52 or k141_77_1 or k141_95_91. Rhea 13281, 13282; KEGG R04203; MetaNetX MNXR100550.
- 2-Methyl-3-acetoacetyl-CoA + CoA → Acetyl-CoA + Propanoyl-CoA in the cytosol. 2-Methylacetyl-CoA thiolase (EC 2.3.1.16, 2.3.1.9), encoded by k141_107_57 or k141_141_69 or k141_95_90. Rhea 30719, 30720; KEGG R00927; MetaNetX MNXR95195.

Subsystem: Valine, leucine and isoleucine degradation